# Sulfur cycle - Pseudoalteromonas marina
KEGG pathway pmaa01320
Organism: Pseudoalteromonas marina (Prokaryotes > Bacteria > other Gammaproteobacteria > Pseudoalteromonas)
Genes are placed on KEGG's reference pathway by orthology. The organism may not use every step.
Class: Pathway map

Assimilatory sulfate reduction, sulfate => H2S (module M00176, complete in this genome):
Step 1: Sulfate => Adenylyl sulfate. ATP + Sulfate <=> Diphosphate + Adenylyl sulfate (R00529, EC 2.7.7.4). Catalysed by sulfate adenylyltransferase subunit 1: CPA52_01295, CPA52_13950; sulfate adenylyltransferase subunit 2: CPA52_01300, CPA52_13960.
Step 2: Adenylyl sulfate => 3'-Phosphoadenylyl sulfate. ATP + Adenylyl sulfate <=> ADP + 3'-Phosphoadenylyl sulfate (R00509, EC 2.7.1.25). Catalysed by adenylylsulfate kinase: cysC (CPA52_01285), cysC (CPA52_13875).
Step 3: 3'-Phosphoadenylyl sulfate => Sulfite. Thioredoxin + 3'-Phosphoadenylyl sulfate <=> Thioredoxin disulfide + Sulfite + Adenosine 3',5'-bisphosphate (R02021, EC 1.8.4.8). Catalysed by phosphoadenosine phosphosulfate reductase: CPA52_00920.
Step 4: Sulfite => Hydrogen sulfide. Hydrogen sulfide + 3 NADP+ + 3 H2O <=> Sulfite + 3 NADPH + 3 H+ (R00858, EC 1.8.1.2). Catalysed by sulfite reductase (NADPH) flavoprotein alpha-component: CPA52_00910; sulfite reductase (NADPH) hemoprotein beta-component: CPA52_00915.

Further reactions:
* Hydrogen sulfide => L-Cysteine. O-Acetyl-L-serine + Hydrogen sulfide <=> L-Cysteine + Acetate (R00897, EC 2.5.1.47). Catalysed by cysteine synthase: cysK (CPA52_05720).

Modules complete in this genome:
* Cysteine biosynthesis, serine => cysteine (M00021)
* Assimilatory sulfate reduction, sulfate => H2S (M00176)
